Achromobacter xylosoxidans GCA_013282255.1 (cristalzucsd/Achromobacter_xylosoxidans): Cofactor and Prosthetic Group Biosynthesis (part 1 of 2)
Organism: Achromobacter xylosoxidans
188 reactions and 155 genes.
The model file names no subsystems; reactions are grouped by the subsystem or pathway that their identifiers have in BiGG, VMH, KEGG or MetaCyc, so a group may be only a fragment of its pathway.

1. 3,4-Dihydroxy-2-butanone-4-phosphate synthase, EC 4.1.99.12
   D-Ribulose 5-phosphate -> H+ + 3,4-dihydroxy-2-butanone 4-phosphate + Formate  (cytoplasm)
   Genes: G_QKI74901__46__1 or G_QKI75756__46__1
   KEGG R07281; MetaNetX MNXR97178

2. Riboflavin synthase, EC 2.5.1.9, 2.5.1.78
   4-(1-D-Ribitylamino)-5-aminouracil + 3,4-dihydroxy-2-butanone 4-phosphate -> 6,7-Dimethyl-8-(1-D-ribityl)lumazine + Phosphate + 2 H2O  (cytoplasm)
   Genes: G_QKI77893__46__1 or G_QKI74900__46__1
   KEGG R04457; MetaNetX MNXR97501

3. Riboflavin synthase, EC 2.5.1.9
   2 6,7-Dimethyl-8-(1-D-ribityl)lumazine -> 4-(1-D-Ribitylamino)-5-aminouracil + Riboflavin  (cytoplasm)
   Genes: G_QKI77893__46__1
   Rhea 20773, 20774; KEGG R00066; MetaNetX MNXR103430

4. Riboflavin kinase, EC 2.7.1.26
   ATP + Riboflavin -> H+ + ADP + FMN  (cytoplasm)
   Genes: G_QKI79156__46__1
   Rhea 14360, 14359; KEGG R00549; MetaNetX MNXR103429

5. FMN adenylyltransferase, EC 2.7.7.2
   H+ + ATP + FMN -> Diphosphate + Flavin adenine dinucleotide oxidized  (cytoplasm)
   Genes: G_QKI79156__46__1
   Rhea 17239, 17240; KEGG R00161; MetaNetX MNXR95501

6. FMN reductase, EC 1.5.1.41, 1.5.1.42, 1.5.1.36, 1.5.1.39, 1.5.1.-
   H+ + FMN + Nicotinamide adenine dinucleotide - reduced -> Nicotinamide adenine dinucleotide + Reduced FMN  (cytoplasm)
   Genes: G_QKI77554__46__1 or G_QKI76022__46__1
   Rhea 21620, 21622; KEGG R05705; MetaNetX MNXR99607

7. FMN reductase, EC 1.5.1.38, 1.5.1.39, 1.5.1.-
   H+ + FMN + Nicotinamide adenine dinucleotide phosphate - reduced -> Nicotinamide adenine dinucleotide phosphate + Reduced FMN  (cytoplasm)
   Genes: G_QKI76022__46__1
   Rhea 21625, 50759; KEGG R05706; MetaNetX MNXR99597

8. Flavin reductase, EC 1.5.1.41, 1.5.1.30
   H+ + Riboflavin + Nicotinamide adenine dinucleotide phosphate - reduced -> Nicotinamide adenine dinucleotide phosphate + Reduced riboflavin  (cytoplasm)
   Genes: G_QKI77554__46__1 or G_QKI74794__46__1
   Rhea 19378, 19379; KEGG R05707; MetaNetX MNXR99601

9. Flavin reductase (NAD), EC 1.5.1.41, 1.5.1.36
   H+ + Riboflavin + Nicotinamide adenine dinucleotide - reduced -> Nicotinamide adenine dinucleotide + Reduced riboflavin  (cytoplasm)
   Genes: G_QKI77554__46__1
   Rhea 31458, 31457; KEGG R09750; MetaNetX MNXR99602

10. Glutathione oxidoreductase, EC 1.8.1.7
   H+ + Nicotinamide adenine dinucleotide phosphate - reduced + Oxidized glutathione <-> 2 Reduced glutathione + Nicotinamide adenine dinucleotide phosphate  (cytoplasm)
   Genes: G_QKI77753__46__1
   Rhea 11740, 11743; KEGG R00115; MetaNetX MNXR100098

11. Formaldehyde glutathione ligase (spontaneous), EC 4.4.1.22
   Reduced glutathione + Formaldehyde <-> Hydroxymethylglutathione  (cytoplasm)
   Genes: none (spontaneous)
   Rhea 22488, 22490; KEGG R06982; MetaNetX MNXR99239

12. Formaldehyde dehydrogenase, EC 1.1.1.284
   Nicotinamide adenine dinucleotide + Hydroxymethylglutathione <-> H+ + S-Formylglutathione + Nicotinamide adenine dinucleotide - reduced  (cytoplasm)
   Genes: G_QKI75989__46__1
   Rhea 19985, 19987; KEGG R06983; MetaNetX MNXR99237

13. S-Formylglutathione hydralase, EC 3.1.2.12
   H2O + S-Formylglutathione -> H+ + Reduced glutathione + Formate  (cytoplasm)
   Genes: G_QKI75923__46__1 or G_QKI75923__46__1
   Rhea 14963, 14964; KEGG R00527; MetaNetX MNXR104357

14. NAD diphosphatase, EC 3.6.1.22, 3.6.1.9
   Nicotinamide adenine dinucleotide + H2O -> 2 H+ + NMN + AMP  (cytoplasm)
   Genes: G_QKI77047__46__1
   Rhea 11802, 11800; KEGG R00103; MetaNetX MNXR101861

15. Nicotinamide-nucleotide amidase, EC 3.5.1.42
   H2O + NMN -> Ammonium + Nicotinate D-ribonucleotide  (cytoplasm)
   Genes: G_QKI73998__46__1 or G_QKI74896__46__1
   Rhea 12402, 12400; KEGG R02322; MetaNetX MNXR101969

16. Hydroxymethylpyrimidine kinase (ATP), EC 2.7.1.49
   ATP + 4-Amino-5-hydroxymethyl-2-methylpyrimidine -> H+ + 4-Amino-2-methyl-5-phosphomethylpyrimidine + ADP  (cytoplasm)
   Genes: G_QKI76187__46__1 or G_QKI79578__46__1
   MetaNetX MNXR143164

17. Phosphomethylpyrimidine kinase, EC 2.7.4.7
   4-Amino-2-methyl-5-phosphomethylpyrimidine + ATP -> ADP + 2-Methyl-4-amino-5-hydroxymethylpyrimidine diphosphate  (cytoplasm)
   Genes: G_QKI76187__46__1 or G_QKI79578__46__1
   MetaNetX MNXR143305

18. Thiamine-phosphate diphosphorylase, EC 2.5.1.3
   H+ + 2-Methyl-4-amino-5-hydroxymethylpyrimidine diphosphate + 4-Methyl-5-(2-phosphoethyl)-thiazole -> Diphosphate + Thiamin monophosphate  (cytoplasm)
   Genes: G_QKI76278__46__1
   Rhea 22328, 22329; KEGG R03223; MetaNetX MNXR104908

19. Thiamine-phosphate kinase, EC 2.7.4.16
   ATP + Thiamin monophosphate -> Thiamine diphosphate + ADP  (cytoplasm)
   Genes: G_QKI74898__46__1
   Rhea 15913, 15916; KEGG R00617; MetaNetX MNXR104907

20. 2-Methyl-4-amino-5-hydroxymethylpyrimidine diphosphatase
   H2O + 2-Methyl-4-amino-5-hydroxymethylpyrimidine diphosphate -> H+ + 4-Amino-2-methyl-5-phosphomethylpyrimidine + Phosphate  (cytoplasm)
   Genes: G_QKI77841__46__1
   MetaNetX MNXR142616

21. NAD kinase, EC 2.7.1.23
   Nicotinamide adenine dinucleotide + ATP -> H+ + ADP + Nicotinamide adenine dinucleotide phosphate  (cytoplasm)
   Genes: G_QKI76855__46__1
   Rhea 18631, 18632; KEGG R00104; MetaNetX MNXR101882

22. Isochorismate synthase, EC 5.4.4.2
   Chorismate -> Isochorismate  (cytoplasm)
   Genes: G_QKI76643__46__1
   Rhea 18986, 18985; KEGG R01717; MetaNetX MNXR100784

23. Isochorismatase, EC 3.3.2.1
   Isochorismate + H2O -> Pyruvate + 2,3-Dihydro-2,3-dihydroxybenzoate  (cytoplasm)
   Genes: G_QKI76273__46__1 or G_QKI76676__46__1 or G_QKI79271__46__1
   Rhea 11112, 11115; KEGG R03037; MetaNetX MNXR100785

24. 1-deoxy-D-xylulose 5-phosphate synthase, EC 2.2.1.7
   H+ + Glyceraldehyde 3-phosphate + Pyruvate -> 1-deoxy-D-xylulose 5-phosphate + CO2  (cytoplasm)
   Genes: G_QKI77332__46__1
   Rhea 12605, 12607; KEGG R05636; MetaNetX MNXR97831

25. Thiazole phosphate synthesis
   IscS with bound sulfur + H+ + 1-deoxy-D-xylulose 5-phosphate + ATP + Dehydroglycine + Nicotinamide adenine dinucleotide phosphate - reduced -> Diphosphate + Nicotinamide adenine dinucleotide phosphate + 2 H2O + 4-Methyl-5-(2-phosphoethyl)-thiazole + AMP + IscS sulfur acceptor protein + CO2  (cytoplasm)
   Genes: G_QKI79043__46__1 and G_QKI75353__46__1
   MetaNetX MNXR104861

26. ISC Cysteine desulfuration
   L-Cysteine + IscS sulfur acceptor protein -> IscS with bound sulfur + L-Alanine  (cytoplasm)
   Genes: G_QKI79043__46__1
   MetaNetX MNXR100790

27. Alanine transaminase
   Pyridoxal 5'-phosphate + L-Alanine -> Pyridoxamine 5'-phosphate + Pyruvate  (cytoplasm)
   Genes: G_QKI75715__46__1 or G_QKI77127__46__1 or G_QKI76352__46__1
   Rhea 30025, 30026; MetaNetX MNXR95699

28. Hypothetical enyme, EC 3.1.3.74
   Pyridoxamine 5'-phosphate + H2O -> Pyridoxamine + Phosphate  (cytoplasm)
   Genes: G_QKI75423__46__1
   Rhea 25135, 25138; KEGG R02494; MetaNetX MNXR100763

29. Pyridoxamine kinase, EC 2.7.1.35
   Pyridoxamine + ATP -> H+ + ADP + Pyridoxamine 5'-phosphate  (cytoplasm)
   Genes: G_QKI79368__46__1
   Rhea 25104, 25106; KEGG R02493; MetaNetX MNXR103357

30. Pyridoxamine 5'-phosphate oxidase, EC 1.4.3.5
   O2 + Pyridoxamine 5'-phosphate + H2O -> Pyridoxal 5'-phosphate + Ammonium + Hydrogen peroxide  (cytoplasm)
   Genes: G_QKI76620__46__1
   Rhea 15818, 15819; KEGG R00277; MetaNetX MNXR103355

31. D-alanine transaminase
   Pyridoxal 5'-phosphate + D-Alanine -> Pyridoxamine 5'-phosphate + Pyruvate  (cytoplasm)
   Genes: G_QKI76352__46__1 or G_QKI75715__46__1 or G_QKI77127__46__1
   Rhea 28565, 28562; KEGG R01147; MetaNetX MNXR95697

32. Pyridoxal 5-phosphate phosphatase, EC 3.1.3.74
   Pyridoxal 5'-phosphate + H2O -> Phosphate + Pyridoxal  (cytoplasm)
   Genes: G_QKI75423__46__1
   Rhea 20536, 20535; KEGG R00173; MetaNetX MNXR103368

33. Pyridoxal kinase, EC 2.7.1.35
   ATP + Pyridoxal -> Pyridoxal 5'-phosphate + H+ + ADP  (cytoplasm)
   Genes: G_QKI79368__46__1
   Rhea 10225, 10227; KEGG R00174; MetaNetX MNXR103361

34. 8-amino-7-oxononanoate synthase, EC 2.3.1.47
   Pimeloyl-[acyl-carrier protein] + L-Alanine -> 8-Amino-7-oxononanoate + CO2 + Acyl carrier protein  (cytoplasm)
   Genes: G_QKI74301__46__1
   KEGG R10124; MetaNetX MNXR95855

35. Adenosylmethionine-8-amino-7-oxononanoate transaminase, EC 2.6.1.62
   S-Adenosyl-L-methionine + 8-Amino-7-oxononanoate <-> 7,8-Diaminononanoate + S-Adenosyl-4-methylthio-2-oxobutanoate  (cytoplasm)
   Genes: G_QKI74300__46__1
   Rhea 16863, 16861; KEGG R03231; MetaNetX MNXR95806

36. Dethiobiotin synthase, EC 6.3.3.3
   ATP + 7,8-Diaminononanoate + CO2 -> 3 H+ + ADP + Phosphate + Dethiobiotin  (cytoplasm)
   Genes: G_QKI74304__46__1
   Rhea 15807, 15808; KEGG R03182; MetaNetX MNXR97180

37. Biotin synthase
   S-Adenosyl-L-methionine + [2Fe-2S] iron-sulfur cluster + Dethiobiotin -> H+ + L-Methionine + 5'-Deoxyadenosine + [2Fe-1S] desulfurated iron-sulfur cluster + Biotin  (cytoplasm)
   Genes: G_QKI74616__46__1
   MetaNetX MNXR96344

38. ISC [2Fe-2S] regeneration
   IscS with bound sulfur + [2Fe-1S] desulfurated iron-sulfur cluster + IscU scaffold protein -> IscU with bound [2Fe-2S] cluster + 4 H+ + IscS sulfur acceptor protein  (cytoplasm)
   Genes: G_QKI79043__46__1 and G_QKI79042__46__1
   MetaNetX MNXR100766

39. ISC [2Fe-2S] Synthesis II
   IscU with bound [2Fe-2S] cluster + 2 IscS with bound sulfur + Flavin adenine dinucleotide reduced + 2 Fe2+ -> 6 H+ + IscU with two bound [2Fe-2S] clusters + 2 IscS sulfur acceptor protein + Flavin adenine dinucleotide oxidized  (cytoplasm)
   Genes: G_QKI79043__46__1 and G_QKI79042__46__1
   MetaNetX MNXR100768

40. ISC [4Fe-4S] Reduction
   2 H+ + Flavin adenine dinucleotide reduced + IscU with two bound [2Fe-2S] clusters -> IscU with bound [4Fe-4S] cluster + Flavin adenine dinucleotide oxidized  (cytoplasm)
   Genes: G_QKI79042__46__1
   MetaNetX MNXR100770

41. ISC [4Fe-4S] Transfer
   4 H+ + IscU with bound [4Fe-4S] cluster -> IscU scaffold protein + [4Fe-4S] iron-sulfur cluster  (cytoplasm)
   Genes: G_QKI79041__46__1 and G_QKI79042__46__1
   MetaNetX MNXR100771

42. Lipoate synthase
   Octanoate (protein bound) + H+ + Nicotinamide adenine dinucleotide + 2 S-Adenosyl-L-methionine + [4Fe-4S] iron-sulfur cluster -> 2 L-Methionine + 2 5'-Deoxyadenosine + 2 Fe2+ + Lipoate (protein bound) + [2Fe-2S] iron-sulfur cluster + Nicotinamide adenine dinucleotide - reduced  (cytoplasm)
   Genes: G_QKI75519__46__1
   MetaNetX MNXR101090

43. 5'-deoxyadenosine nuclosidase
   5'-Deoxyadenosine + H2O -> 5'-deoxyribose + Adenine  (cytoplasm)
   Rhea 29862, 29860; MetaNetX MNXR95069

44. Ferrochelatase, EC 4.99.1.1
   Protoporphyrin + Fe2+ -> 2 H+ + Protoheme  (cytoplasm)
   Genes: G_QKI76857__46__1
   Rhea 22585, 22586; KEGG R00310; MetaNetX MNXR99471

45. Heme O synthase, EC 2.5.1.-
   Farnesyl diphosphate + H2O + Protoheme -> Diphosphate + Heme O  (cytoplasm)
   Genes: G_QKI79546__46__1
   Rhea 28073, 28070; KEGG R07411; MetaNetX MNXR100596

46. Iron-sulfur cluster repair
   Fe2+ + [3Fe-4S] damaged iron-sulfur cluster -> [4Fe-4S] iron-sulfur cluster  (cytoplasm)
   MetaNetX MNXR99587

47. Iron-sulfur cluster damage (peroxide, spontaneous)
   2 H+ + Hydrogen peroxide + 2 [4Fe-4S] iron-sulfur cluster -> 2 Iron (Fe3+) + 2 H2O + 2 [3Fe-4S] damaged iron-sulfur cluster  (cytoplasm)
   Genes: none (spontaneous)
   MetaNetX MNXR99585

48. Fe(III) reduction
   Flavin adenine dinucleotide reduced + 2 Iron (Fe3+) -> 2 H+ + 2 Fe2+ + Flavin adenine dinucleotide oxidized  (cytoplasm)
   Genes: G_QKI77554__46__1
   Rhea 30155, 30157; MetaNetX MNXR99524

49. ISC [2Fe-2S] Synthesis
   2 IscS with bound sulfur + Flavin adenine dinucleotide reduced + 2 Fe2+ + IscU scaffold protein -> IscU with bound [2Fe-2S] cluster + 6 H+ + 2 IscS sulfur acceptor protein + Flavin adenine dinucleotide oxidized  (cytoplasm)
   Genes: G_QKI79043__46__1 and G_QKI79042__46__1
   MetaNetX MNXR100767

50. ISC [2Fe-2S] Transfer
   IscU with bound [2Fe-2S] cluster + 4 H+ -> [2Fe-2S] iron-sulfur cluster + IscU scaffold protein  (cytoplasm)
   Genes: G_QKI79041__46__1 and G_QKI79042__46__1
   MetaNetX MNXR100769

51. Sirohydrochlorin ferrochelatase, EC 4.99.1.4
   Fe2+ + Sirohydrochlorin -> 3 H+ + Siroheme  (cytoplasm)
   Genes: G_QKI79447__46__1
   Rhea 24360, 24361; KEGG R02864; MetaNetX MNXR104375

52. Iron-sulfur cluster damage (nitrous oxide, spontaneous)
   2 H+ + 2 Nitric oxide + 2 [4Fe-4S] iron-sulfur cluster -> Nitrous oxide + 2 Iron (Fe3+) + H2O + 2 [3Fe-4S] damaged iron-sulfur cluster  (cytoplasm)
   Genes: none (spontaneous)
   MetaNetX MNXR99586

53. SUF [2Fe-2S] regeneration
   SufSE with bound sulfur + ATP + H2O + [2Fe-1S] desulfurated iron-sulfur cluster + SufBCD scaffold complex -> 5 H+ + SufBCD with bound [2Fe-2S] cluster + ADP + Phosphate + SufSE sulfur acceptor complex  (cytoplasm)
   Genes: G_QKI74688__46__1
   MetaNetX MNXR104149

54. SUF [2Fe-2S] Transfer
   4 H+ + SufBCD with bound [2Fe-2S] cluster -> SufBCD scaffold complex + [2Fe-2S] iron-sulfur cluster  (cytoplasm)
   Genes: G_QKI79041__46__1
   MetaNetX MNXR104152

55. SUF Cysteine desulfuration
   L-Cysteine + SufSE sulfur acceptor complex -> SufSE with bound sulfur + L-Alanine  (cytoplasm)
   Genes: G_QKI77348__46__1
   MetaNetX MNXR104298

56. MoaD sulfuration (nadh, assumed)
   IscS with bound sulfur + MoaD Protein with bound AMP + Nicotinamide adenine dinucleotide - reduced -> Nicotinamide adenine dinucleotide + MoaD Protein with thiocarboxylate + AMP + IscS sulfur acceptor protein  (cytoplasm)
   Genes: G_QKI74622__46__1 and G_QKI79043__46__1
   MetaNetX MNXR101682

57. Molybdopterin synthase
   Cyclic pyranopterin monophosphate + Copper + 2 MoaD Protein with thiocarboxylate -> 5 H+ + Molybdopterin + 2 MoaD Protein with carboxylate  (cytoplasm)
   Genes: G_QKI76638__46__1
   MetaNetX MNXR143253

58. Molybdopterin synthase sulfurylase
   H+ + ATP + MoaD Protein with carboxylate -> MoaD Protein with bound AMP + Diphosphate  (cytoplasm)
   Genes: G_QKI75353__46__1
   MetaNetX MNXR101736

59. Molybdopterin adenylyltransferase, EC 2.7.7.75
   H+ + Molybdopterin + ATP -> Adenylated molybdopterin + Diphosphate  (cytoplasm)
   Genes: G_QKI74559__46__1
   Rhea 31333, 31334; KEGG R09726; MetaNetX MNXR101730

60. Molybdenum cofactor synthase
   2 H+ + Adenylated molybdopterin + Molybdate -> Copper + H2O + AMP + Molybdenum cofactor  (cytoplasm)
   Genes: G_QKI74625__46__1
   MetaNetX MNXR138626

61. Bis-molybdenum cofactor synthase
   Adenylated molybdopterin + Molybdenum cofactor -> Bis-molybdenum cofactor + Copper + AMP  (cytoplasm)
   Genes: G_QKI74625__46__1
   MetaNetX MNXR138144

62. Bis-molybdopterin guanine dinucleotide synthase (single GDP)
   H+ + Bis-molybdenum cofactor + GTP -> Bis-molybdopterin mono-guanine dinucleotide + Diphosphate  (cytoplasm)
   Genes: (G_QKI78549__46__1 and G_QKI74626__46__1) or G_QKI74626__46__1
   MetaNetX MNXR96315

63. Bis-molybdopterin guanine dinucleotide synthase
   H+ + Bis-molybdopterin mono-guanine dinucleotide + GTP -> Bis-molybdopterin guanine dinucleotide + Diphosphate  (cytoplasm)
   Genes: (G_QKI78549__46__1 and G_QKI74626__46__1) or G_QKI74626__46__1
   MetaNetX MNXR96316

64. Molybdopterin guanine dinucleotide synthase
   H+ + GTP + Molybdenum cofactor -> Molybdopterin guanine dinucleotide + Diphosphate  (cytoplasm)
   Genes: (G_QKI78549__46__1 and G_QKI74626__46__1) or G_QKI74626__46__1
   MetaNetX MNXR138629

65. Molybdopterin cytidine dinucleotide synthase
   H+ + CTP + Molybdenum cofactor -> Diphosphate + Molybdopterin cytosine dinucleotide  (cytoplasm)
   MetaNetX MNXR138625

66. Tungsten pterin cofactor synthase
   2 H+ + Adenylated molybdopterin + Tungstate -> Tungsten binding cofactor + Copper + H2O + AMP  (cytoplasm)
   Genes: G_QKI74625__46__1
   MetaNetX MNXR138920

67. Tungsten bispterin cofactor synthase
   Tungsten binding cofactor + Adenylated molybdopterin -> Tungsten bispterin cofactor + Copper + AMP  (cytoplasm)
   Genes: G_QKI74625__46__1
   MetaNetX MNXR138151

68. Tungsten bispterin guanine dinucleotide synthase (single GDP)
   H+ + Tungsten bispterin cofactor + GTP -> Diphosphate + Tungsten bispterin cofactor mono-guanine dinucleotide  (cytoplasm)
   Genes: (G_QKI78549__46__1 and G_QKI74626__46__1) or G_QKI74626__46__1
   MetaNetX MNXR96356

69. Tungsten bispterin guanine dinucleotide synthase
   H+ + Tungsten bispterin cofactor mono-guanine dinucleotide + GTP -> Tungsten bispterin cofactor guanine dinucleotide + Diphosphate  (cytoplasm)
   Genes: (G_QKI78549__46__1 and G_QKI74626__46__1) or G_QKI74626__46__1
   MetaNetX MNXR96357

70. Pyridoxine 5'-phosphate synthase
   Nicotinamide adenine dinucleotide + O-Phospho-4-hydroxy-L-threonine + 1-deoxy-D-xylulose 5-phosphate -> H+ + Phosphate + Pyridoxine 5'-phosphate + 2 H2O + Nicotinamide adenine dinucleotide - reduced + CO2  (cytoplasm)
   Genes: G_QKI77342__46__1 and G_QKI74317__46__1
   MetaNetX MNXR102439

71. Pyridoxine 5-phosphate phosphatase, EC 3.1.3.74
   Pyridoxine 5'-phosphate + H2O -> Pyridoxine + Phosphate  (cytoplasm)
   Genes: G_QKI75423__46__1
   Rhea 25114, 25113; KEGG R01911; MetaNetX MNXR102440

72. Pyridoxine kinase, EC 2.7.1.35
   Pyridoxine + ATP -> H+ + ADP + Pyridoxine 5'-phosphate  (cytoplasm)
   Genes: G_QKI79368__46__1
   Rhea 25111, 25110; KEGG R01909; MetaNetX MNXR103362

73. Pyridoxine 5'-phosphate oxidase (anaerboic
   Nicotinamide adenine dinucleotide + Pyridoxine 5'-phosphate -> Pyridoxal 5'-phosphate + H+ + Nicotinamide adenine dinucleotide - reduced  (cytoplasm)
   MetaNetX MNXR102437

74. Pyridoxine 5'-phosphate oxidase, EC 1.4.3.5
   O2 + Pyridoxine 5'-phosphate -> Pyridoxal 5'-phosphate + Hydrogen peroxide  (cytoplasm)
   Genes: G_QKI76620__46__1
   Rhea 15151, 15149; KEGG R00278; MetaNetX MNXR102438

75. 1-deoxy-D-xylulose reductoisomerase, EC 1.1.1.267
   H+ + 1-deoxy-D-xylulose 5-phosphate + Nicotinamide adenine dinucleotide phosphate - reduced -> 2-C-methyl-D-erythritol 4-phosphate + Nicotinamide adenine dinucleotide phosphate  (cytoplasm)
   Genes: G_QKI78028__46__1
   Rhea 13720, 13717; KEGG R05688; MetaNetX MNXR97830

76. 2-C-methyl-D-erythritol 4-phosphate cytidylyltransferase, EC 2.7.7.60
   H+ + CTP + 2-C-methyl-D-erythritol 4-phosphate -> 4-(cytidine 5'-diphospho)-2-C-methyl-D-erythritol + Diphosphate  (cytoplasm)
   Genes: G_QKI77036__46__1
   Rhea 13430, 13429; KEGG R05633; MetaNetX MNXR96807

77. 4-(cytidine 5'-diphospho)-2-C-methyl-D-erythritol kinase, EC 2.7.1.148
   4-(cytidine 5'-diphospho)-2-C-methyl-D-erythritol + ATP -> H+ + 2-phospho-4-(cytidine 5'-diphospho)-2-C-methyl-D-erythritol + ADP  (cytoplasm)
   Genes: G_QKI74936__46__1
   Rhea 18437, 18440; KEGG R05634; MetaNetX MNXR96558

78. 2-C-methyl-D-erythritol 2,4-cyclodiphosphate synthase, EC 4.6.1.12
   2-phospho-4-(cytidine 5'-diphospho)-2-C-methyl-D-erythritol -> 2-C-methyl-D-erythritol 2,4-cyclodiphosphate + CMP  (cytoplasm)
   Genes: G_QKI77037__46__1
   Rhea 23864, 23867; KEGG R05637; MetaNetX MNXR101424

79. 2C-methyl-D-erythritol 2,4 cyclodiphosphate dehydratase
   2 Flavodoxin reduced + H+ + 2-C-methyl-D-erythritol 2,4-cyclodiphosphate -> H2O + 2 Flavodoxin semi oxidized + 1-hydroxy-2-methyl-2-(E)-butenyl 4-diphosphate  (cytoplasm)
   Genes: G_QKI77573__46__1
   MetaNetX MNXR101450

80. 1-hydroxy-2-methyl-2-(E)-butenyl 4-diphosphate reductase (dmpp), EC 1.17.1.2
   H+ + 1-hydroxy-2-methyl-2-(E)-butenyl 4-diphosphate + Nicotinamide adenine dinucleotide - reduced -> Nicotinamide adenine dinucleotide + H2O + Dimethylallyl diphosphate  (cytoplasm)
   Genes: G_QKI77291__46__1
   MetaNetX MNXR97524

81. Dimethylallyltranstransferase, EC 2.5.1.1
   Isopentenyl diphosphate + Dimethylallyl diphosphate -> Geranyl diphosphate + Diphosphate  (cytoplasm)
   Genes: G_QKI77331__46__1 or G_QKI75343__46__1
   Rhea 22410, 22409; KEGG R01658; MetaNetX MNXR97512

82. Geranyltranstransferase, EC 2.5.1.10
   Geranyl diphosphate + Isopentenyl diphosphate -> Diphosphate + Farnesyl diphosphate  (cytoplasm)
   Genes: G_QKI77331__46__1
   Rhea 19361, 19364; KEGG R02003; MetaNetX MNXR99634

83. Undecaprenyl diphosphate synthase, EC 2.5.1.31
   Farnesyl diphosphate + 8 Isopentenyl diphosphate -> 8 Diphosphate + Undecaprenyl diphosphate  (cytoplasm)
   Genes: G_QKI78026__46__1
   MetaNetX MNXR105043

84. Octaprenyl pyrophosphate synthase, EC 2.5.1.90
   Farnesyl diphosphate + 5 Isopentenyl diphosphate -> All-trans-Octaprenyl diphosphate + 5 Diphosphate  (cytoplasm)
   Genes: G_QKI75343__46__1
   Rhea 27801, 27799; KEGG R09248; MetaNetX MNXR102153

85. Hydroxybenzoate octaprenyltransferase, EC 2.5.1.39
   4-Hydroxybenzoate + All-trans-Octaprenyl diphosphate -> Diphosphate + 3-Octaprenyl-4-hydroxybenzoate  (cytoplasm)
   Genes: G_QKI75574__46__1
   Rhea 27783, 27785; KEGG R05615; MetaNetX MNXR100566

86. Octaprenyl-hydroxybenzoate decarboxylase, EC 4.1.1.98
   H+ + 3-Octaprenyl-4-hydroxybenzoate -> 2-Octaprenylphenol + CO2  (cytoplasm)
   Genes: G_QKI74588__46__1
   Rhea 27778, 27780; KEGG R04986; MetaNetX MNXR102201

87. 2-Octaprenylphenol hydroxylase (anaerobic)
   Nicotinamide adenine dinucleotide + 2 ATP + 2-Octaprenylphenol + 3 H2O -> 3 H+ + 2 ADP + 2 Phosphate + 2-Octaprenyl-6-hydroxyphenol + Nicotinamide adenine dinucleotide - reduced  (cytoplasm)
   MetaNetX MNXR102204

88. 2-octaprenyl-6-hydroxyphenol methylase, EC 2.1.1.222
   S-Adenosyl-L-methionine + 2-Octaprenyl-6-hydroxyphenol -> H+ + S-Adenosyl-L-homocysteine + 2-Octaprenyl-6-methoxyphenol  (cytoplasm)
   Genes: G_QKI77232__46__1
   Rhea 27772, 27773; KEGG R04988; MetaNetX MNXR102170

89. 2-octaprenyl-6-methoxyphenol hydroxylase (NADPH)
   H+ + O2 + 2-Octaprenyl-6-methoxyphenol + Nicotinamide adenine dinucleotide phosphate - reduced -> Nicotinamide adenine dinucleotide phosphate + H2O + 2-Octaprenyl-6-methoxy-1,4-benzoquinol  (cytoplasm)
   Genes: G_QKI76694__46__1

90. 2-Octaprenyl-6-methoxy-benzoquinol methylase, EC 2.1.1.201
   S-Adenosyl-L-methionine + 2-Octaprenyl-6-methoxy-1,4-benzoquinol -> H+ + S-Adenosyl-L-homocysteine + 2-Octaprenyl-3-methyl-6-methoxy- 1,4-benzoquinol  (cytoplasm)
   Genes: G_QKI76179__46__1
   Rhea 27774, 27777; MetaNetX MNXR115030

91. 2-Octaprenyl-3-methyl-6-methoxy-1,4-benzoquinol hydroxylase (NADPHl)
   H+ + O2 + Nicotinamide adenine dinucleotide phosphate - reduced + 2-Octaprenyl-3-methyl-6-methoxy- 1,4-benzoquinol -> Nicotinamide adenine dinucleotide phosphate + 2-Octaprenyl-3-methyl-5-hydroxy-6-methoxy-1,4-benzoquinol + H2O  (cytoplasm)
   Genes: G_QKI76063__46__1

92. 3-Dimethylubiquinonol 3-methyltransferase, EC 2.1.1.64
   S-Adenosyl-L-methionine + 2-Octaprenyl-3-methyl-5-hydroxy-6-methoxy-1,4-benzoquinol -> H+ + Ubiquinol-8 + S-Adenosyl-L-homocysteine  (cytoplasm)
   Genes: G_QKI77232__46__1
   Rhea 28682, 28680; MetaNetX MNXR97527

93. 2-Octaprenylphenol hydroxylase (NADPH)
   H+ + O2 + 2-Octaprenylphenol + Nicotinamide adenine dinucleotide phosphate - reduced -> Nicotinamide adenine dinucleotide phosphate + H2O + 2-Octaprenyl-6-hydroxyphenol  (cytoplasm)
   Genes: G_QKI76063__46__1

94. 1-hydroxy-2-methyl-2-(E)-butenyl 4-diphosphate reductase (ipdp), EC 1.17.1.2
   H+ + 1-hydroxy-2-methyl-2-(E)-butenyl 4-diphosphate + Nicotinamide adenine dinucleotide - reduced -> Nicotinamide adenine dinucleotide + H2O + Isopentenyl diphosphate  (cytoplasm)
   Genes: G_QKI77291__46__1
   MetaNetX MNXR100874